Pathway: Peroxisome - Paenibacillus sp. URB8-2
KEGG pathway paub04146
Organism: Paenibacillus sp. URB8-2 (Prokaryotes > Bacteria > Bacilli > Paenibacillus)
Derived from the reference map by orthology, which does not show that the pathway is active here.
Only part of this genome's gene assignments is listed here.
Class: Cellular Processes > Transport and catabolism

## Genes
- icd (PUR_19150): isocitrate dehydrogenase [K00031; EC 1.1.1.42]
- PUR_50120: NAD+ diphosphatase [K03426; EC 3.6.1.22]
- katA (PUR_09290): catalase [K03781; EC 1.11.1.6]
- sodA (PUR_06460): superoxide dismutase, Fe-Mn family [K04564; EC 1.15.1.1]
- PUR_06520: superoxide dismutase, Fe-Mn family [K04564; EC 1.15.1.1]
